# O-Antigen repeat unit biosynthesis - Yersinia pestis A1122
KEGG pathway ypt00542
Organism: Yersinia pestis A1122 (Prokaryotes > Bacteria > Enterobacteria > Yersinia)
Derived from the reference map by orthology, which does not show that the pathway is active here.
Class: Metabolism > Glycan biosynthesis and metabolism

[Genes]
* A1122_06480: undecaprenyl-phosphate alpha-N-acetylglucosaminyl 1-phosphate transferase [K02851; EC 2.7.8.33, 2.7.8.35]
